ATP-driven transport in an organism or community that the file does not name
Subsystem of SRR9205578.asm1 (Gibbons-Lab/2021_microbiome_course_data), a genome-scale metabolic model of an organism or community that the file does not name. It holds 11 reactions and 8 genes.
The model file names no subsystems; reactions are grouped by the subsystem or pathway that their identifiers have in BiGG, VMH, KEGG or MetaCyc, so a group may be only a fragment of its pathway.

reaction | equation | compartment | EC | gene rule | PMID
L-arginine transport via ABC system | L-Arginine [extracellular space] + ATP [cytosol] + H2O [cytosol] → ADP [cytosol] + L-Arginine [cytosol] + H+ [cytosol] + Phosphate [cytosol] | several | 3.6.3.21 | k141_19_106 or k141_23_279 or k141_23_280 or k141_5_26 or (k141_23_279 and k141_23_280) | -
L-asparagine transport via ABC system | L-Asparagine [extracellular space] + ATP [cytosol] + H2O [cytosol] → ADP [cytosol] + L-Asparagine [cytosol] + H+ [cytosol] + Phosphate [cytosol] | several | - | k141_19_106 or k141_23_279 or k141_23_280 or k141_5_26 | -
Glycine transport via ABC system | ATP [cytosol] + Glycine [extracellular space] + H2O [cytosol] → ADP [cytosol] + Glycine [cytosol] + H+ [cytosol] + Phosphate [cytosol] | several | - | k141_19_106 or k141_23_279 or k141_23_280 or k141_5_26 | -
L-lysine transport via ABC system | ATP [cytosol] + H2O [cytosol] + L-Lysine [extracellular space] → ADP [cytosol] + H+ [cytosol] + L-Lysine [cytosol] + Phosphate [cytosol] | several | 3.6.3.21 | k141_19_106 or k141_23_279 or k141_23_280 or k141_5_26 | -
NAabc | ATP [cytosol] + H2O [cytosol] + Sodium [extracellular space] → ADP [cytosol] + H+ [cytosol] + Sodium [cytosol] + Phosphate [cytosol] | several | - | k141_11_45 or k141_14_40 | -
NO3abc | ATP [cytosol] + H2O [cytosol] + Nitrate [extracellular space] → ADP [cytosol] + H+ [cytosol] + Nitrate [cytosol] + Phosphate [cytosol] | several | - | k141_14_80 | -
PHEabc | ATP [cytosol] + H2O [cytosol] + L-Phenylalanine [extracellular space] → ADP [cytosol] + H+ [cytosol] + L-Phenylalanine [cytosol] + Phosphate [cytosol] | several | - | k141_19_106 or k141_23_279 or k141_23_280 or k141_5_26 | -
L-serine transport via ABC system | ATP [cytosol] + H2O [cytosol] + L-Serine [extracellular space] → ADP [cytosol] + H+ [cytosol] + Phosphate [cytosol] + L-Serine [cytosol] | several | - | k141_19_106 or k141_23_279 or k141_23_280 or k141_5_26 | -
L-threonine transport via ABC system | ATP [cytosol] + H2O [cytosol] + L-Threonine [extracellular space] → ADP [cytosol] + H+ [cytosol] + Phosphate [cytosol] + L-Threonine [cytosol] | several | - | k141_19_106 or k141_23_279 or k141_23_280 or k141_5_26 or k141_6_103 | -
TRPabc | ATP [cytosol] + H2O [cytosol] + L-Tryptophan [extracellular space] → ADP [cytosol] + H+ [cytosol] + Phosphate [cytosol] + L-Tryptophan [cytosol] | several | - | k141_19_106 or k141_23_279 or k141_23_280 or k141_5_26 | -
TYRabc | ATP [cytosol] + H2O [cytosol] + L-Tyrosine [extracellular space] → ADP [cytosol] + H+ [cytosol] + Phosphate [cytosol] + L-Tyrosine [cytosol] | several | - | k141_19_106 or k141_23_279 or k141_23_280 or k141_5_26 | -